Lipoic acid metabolism - Leuconostoc mesenteroides subsp. mesenteroides J18
KEGG pathway lmm00785
Organism: Leuconostoc mesenteroides subsp. mesenteroides J18 (Prokaryotes > Bacteria > Bacilli > Leuconostoc)
Genes are placed on KEGG's reference pathway by orthology. The organism may not use every step.
Class: Metabolism > Metabolism of cofactors and vitamins

## Pyruvate oxidation, pyruvate => acetyl-CoA (module M00307, complete in this genome)
Step 1: Pyruvate + Thiamin diphosphate => 2-(alpha-Hydroxyethyl)thiamine diphosphate. Pyruvate + Thiamin diphosphate <=> 2-(alpha-Hydroxyethyl)thiamine diphosphate + CO2 (R00014, EC 1.2.4.1). Catalysed by pyruvate dehydrogenase E1 component subunit alpha: MI1_03375; pyruvate dehydrogenase E1 component subunit beta: MI1_03380.
Step 2: 2-(alpha-Hydroxyethyl)thiamine diphosphate + Enzyme N6-(lipoyl)lysine <=> [Dihydrolipoyllysine-residue acetyltransferase] S-acetyldihydrolipoyllysine + Thiamin diphosphate (R03270, EC 1.2.4.1). Catalysed by pyruvate dehydrogenase E1 component subunit alpha: MI1_03375; pyruvate dehydrogenase E1 component subunit beta: MI1_03380.
Step 3: [Dihydrolipoyllysine-residue acetyltransferase] S-acetyldihydrolipoyllysine => Acetyl-CoA + Enzyme N6-(dihydrolipoyl)lysine. Acetyl-CoA + Enzyme N6-(dihydrolipoyl)lysine <=> CoA + [Dihydrolipoyllysine-residue acetyltransferase] S-acetyldihydrolipoyllysine (R02569, EC 2.3.1.12). Catalysed by pyruvate dehydrogenase E2 component (dihydrolipoyllysine-residue acetyltransferase): MI1_03385.
- Alternative to steps 1-3: Pyruvate => Acetyl-CoA. Pyruvate + CoA + NAD+ <=> Acetyl-CoA + CO2 + NADH + H+ (R00209, EC 1.2.1.104). Catalysed by pyruvate dehydrogenase E1 component subunit alpha: MI1_03375; pyruvate dehydrogenase E1 component subunit beta: MI1_03380; dihydrolipoyl dehydrogenase: MI1_03390; pyruvate dehydrogenase E2 component (dihydrolipoyllysine-residue acetyltransferase): MI1_03385.
Step 4: Enzyme N6-(dihydrolipoyl)lysine <=> Enzyme N6-(lipoyl)lysine. Enzyme N6-(dihydrolipoyl)lysine + NAD+ <=> Enzyme N6-(lipoyl)lysine + NADH + H+ (R07618, EC 1.8.1.4). Catalysed by dihydrolipoyl dehydrogenase: MI1_03390.

## Further reactions
- Dihydrolipoylprotein <=> Lipoylprotein. Dihydrolipoylprotein + NAD+ <=> Lipoylprotein + NADH + H+ (R03815, EC 1.8.1.4). Catalysed by dihydrolipoyl dehydrogenase: MI1_03390.
- (R)-Lipoate => Lipoyl-AMP. ATP + (R)-Lipoate <=> Diphosphate + Lipoyl-AMP (R07770, EC 6.3.1.20). Catalysed by lipoate---protein ligase: MI1_03370.
- Octanoic acid => [Lipoyl-carrier protein E2]-N6-octanoyl-L-lysine. ATP + Octanoic acid + Lipoyl-carrier protein E2 <=> [Lipoyl-carrier protein E2]-N6-octanoyl-L-lysine + AMP + Diphosphate (R12429, EC 6.3.1.20). Catalysed by lipoate---protein ligase: MI1_03370.
- (R)-Lipoate => Lipoylprotein. ATP + (R)-Lipoate + Glycine cleavage system H <=> Lipoylprotein + AMP + Diphosphate (R12433, EC 6.3.1.20). Catalysed by lipoate---protein ligase: MI1_03370.
- Dihydrolipoate => Dihydrolipoyl-AMP. ATP + Dihydrolipoate <=> Dihydrolipoyl-AMP + Diphosphate (R12434). Catalysed by lipoate---protein ligase: MI1_03370.
- (R)-Lipoate => Enzyme N6-(lipoyl)lysine. ATP + (R)-Lipoate + Lipoyl-carrier protein E2 <=> Enzyme N6-(lipoyl)lysine + AMP + Diphosphate (R12449, EC 6.3.1.20). Catalysed by lipoate---protein ligase: MI1_03370.

## Modules complete in this genome
- Pyruvate oxidation, pyruvate => acetyl-CoA (M00307)
